One subsystem of 2702.454 (emmamglass/bacterialvaginosis_interactions), a genome-scale metabolic model of Gardnerella vaginalis: 14 reactions and 20 genes.
The model file names no subsystems; reactions are grouped by the subsystem or pathway that their identifiers have in BiGG, VMH, KEGG or MetaCyc, so a group may be only a fragment of its pathway.
The model names genes by KEGG entries, such as gvg:HMPREF0421_21326. These are probably homologs, not this organism's own genes.

reaction | equation | compartment | EC | gene rule | PMID
6-phosphoglucose dehydrogenase | beta-D-Glucose 6-phosphate + NADP <-> 6-phospho-D-glucono-1-5-lactone + NADPH + H+ | cytosol | 1.1.1.49 | gvg:HMPREF0421_21326 | -
6-Phosphogluconolactonase | H2O + 6-phospho-D-glucono-1-5-lactone <-> 6-Phospho-D-gluconate + H+ | cytosol | 3.1.1.31 | gvg:HMPREF0421_21328 | -
Phosphogluconate Dehydrogenase (Decarboxylating) | NADP + 6-Phospho-D-gluconate <-> D-Ribulose5-phosphate + NADPH + CO2 | cytosol | 1.1.1.351, 1.1.1.44 | snu:SPNA45_01674 or gvh:HMPREF9231_1258 or gvg:HMPREF0421_21329 | -
5-phosphoribose isomerase | ribose-5-phosphate <-> D-Ribulose5-phosphate | cytosol | 5.3.1.6 | gvh:HMPREF9231_1170 | -
Erythrose-4-Phosphate Epimerase | D-Ribulose5-phosphate <-> D-Xylulose5-phosphate | cytosol | 5.1.3.1 | gvh:HMPREF9231_0758 | -
Transketolase | D-Xylulose5-phosphate + alpha-D-Ribose 5-phosphate <-> Sedoheptulose7-phosphate + Glyceraldehyde3-phosphate | cytosol | 2.2.1.1 | apv:Apar_0129 or gvg:HMPREF0421_20791 | -
D-Fructose 6-phosphate:D-glyceraldehyde-3-phosphate glycolaldehyde transferase | D-Xylulose5-phosphate + D-Erythrose4-phosphate <-> Glyceraldehyde3-phosphate + 6-O-phosphonato-beta-D-fructofuranose | cytosol | 2.2.1.1 | apv:Apar_0129 or gvg:HMPREF0421_20791 | -
Transaldolase | Glyceraldehyde3-phosphate + Sedoheptulose7-phosphate <-> D-fructose-6-phosphate + D-Erythrose4-phosphate | cytosol | 2.2.1.2 | gvg:HMPREF0421_20790 | -
D-Xylulose 5-Phosphate D-Glyceraldehyde-3-Phosphate-Lyase (Adding Phosphate; Acetyl-Phosphate-Forming) | Phosphate + D-Xylulose5-phosphate -> H2O + Glyceraldehyde3-phosphate + Acetylphosphate | cytosol | 4.1.2.22, 4.1.2.9 | gvg:HMPREF0421_20576 | -
Gluconokinase | GLCN + ATP <-> ADP + H+ + 6-Phospho-D-gluconate | cytosol | 2.7.1.12 | gvg:HMPREF0421_20297 | -
Ribokinase | ATP + D-Ribose <-> ADP + H+ + ribose-5-phosphate | cytosol | 2.7.1.15 | gvh:HMPREF9231_0080 or phau:PH4a_17015 or mbj:KQ51_01759 or gvh:HMPREF9231_0377 | -
5-phosphoribose pyrophosphorylase | ribose-5-phosphate + ATP <-> AMP + H+ + PRPP | cytosol | 2.7.6.1 | gvg:HMPREF0421_20861 or gvg:HMPREF0421_21160 | -
Deoxyribokinase | deoxyribose-5-phosphate + ADP + H+ <-> Thyminose + ATP | cytosol | 2.7.1.15 | gvh:HMPREF9231_0080 or phau:PH4a_17015 or mbj:KQ51_01759 or gvh:HMPREF9231_0377 | -
Phosphoglucomutase | Ribose 1-phosphate <-> alpha-D-Ribose 5-phosphate | cytosol | 5.4.2.2, 5.4.2.7 | gvh:HMPREF9231_1168 or stur:STURON_00823 | -

Genes: gvg:HMPREF0421_20861, gvg:HMPREF0421_21160, gvg:HMPREF0421_21326, gvg:HMPREF0421_21328, gvh:HMPREF9231_0080, phau:PH4a_17015, mbj:KQ51_01759, gvh:HMPREF9231_0377, snu:SPNA45_01674, gvh:HMPREF9231_1258, gvg:HMPREF0421_21329, gvh:HMPREF9231_1170, gvh:HMPREF9231_0758, apv:Apar_0129, gvg:HMPREF0421_20791, gvg:HMPREF0421_20790, gvg:HMPREF0421_20297, gvh:HMPREF9231_1168, stur:STURON_00823, gvg:HMPREF0421_20576

Subsystem: Pentose phosphate pathway